AGORA2 Streptococcus agalactiae BSU442: Aminosugar metabolism
Organism: Streptococcus agalactiae BSU442
18 reactions and 25 genes.

reaction | equation | compartment | EC | gene rule | PMID
AHEXASE3: Hexosaminidase | N,N-diacetylchitobiose + H2O <-> 2 N-acetyl-D-glucosamine | cytosol | 3.2.1.52 | SAG0097_RS114035 | -
ACGAMK: N-Acetylglucosamine Kinase | N-acetyl-D-glucosamine + ATP -> N-acetyl-D-glucosamine 6-phosphate(2-) + ADP + H+ | cytosol | 2.7.1.59 | - | -
ACGAMPM: Phosphoacetylglucosamine Mutase | N-acetyl-D-glucosamine 6-phosphate(2-) <-> N-Acetyl-D-glucosamine 1-phosphate | cytosol | 5.4.2.3 | WP_000077198.1 or SAG0097_RS117275 | -
UAGDP: UDP-N-Acetylglucosamine Diphosphorylase | N-Acetyl-D-glucosamine 1-phosphate + H+ + UTP -> Diphosphate + UDP-N-acetyl-alpha-D-glucosamine(2-) | cytosol | 2.7.7.23 | 1154826.3.694_5_4.peg | -
UAG2E: UDP-N-acetylglucosamine 2-epimerase | UDP-N-acetyl-alpha-D-glucosamine(2-) <-> UDP-N-acetyl-D-mannosamine | cytosol | 5.1.3.14 | SAG0097_RS117345 or WP_000717643.1 | -
UACMAMAT: beta-1,4-N-acetylmannosaminyltransferase | UDP-N-acetyl-D-mannosamine + Undecaprenyl diphospho N-acetyl-glucosamine <-> N-Acetyl-beta-D-mannosaminyl-1,4-N-acetyl-D- glucosaminyldiphosphoundecaprenol + H+ + UDP | cytosol | 2.4.1.187 | - | -
UAG2EMA: UDP-N-acetyl-D-glucosamine 2-epimerase (Hydrolysis) | H2O + UDP-N-acetyl-alpha-D-glucosamine(2-) <-> N-acetyl-D-mannosamine + H+ + UDP | cytosol | 3.2.1.183, 5.1.3.14, 5.1.3.7 | WP_000717643.1 or SAG0097_RS117345 | -
ACNAMS: N-acetylneuraminate synthase | N-acetyl-D-mannosamine + H2O + Phosphoenolpyruvate -> N-acetylneuraminate + phosphate | cytosol | 2.5.1.56, 4.1.3.19 | SAG0097_RS117350 or WP_000262522.1 | -
ACNML: N-Acetylneuraminate lyase | N-acetylneuraminate -> N-acetyl-D-mannosamine + Pyruvate | cytosol | 4.1.3.3 | (WP_000654092.1 or SAG0097_RS114870) or (WP_000654092.1 or SAG0097_RS114870) | -
AMANK: N-Acetyl-D-Mannosamine Kinase | N-acetyl-D-mannosamine + ATP -> N-acetyl-D-mannosamine 6-phosphate(2-) + ADP + H+ | cytosol | 2.7.1.60 | SAG0097_RS114875 | -
AMANAPEr: N-acetylmannosamine 6-phosphate epimerase | N-acetyl-D-mannosamine 6-phosphate(2-) <-> N-acetyl-D-glucosamine 6-phosphate(2-) | cytosol | 5.1.3.9 | WP_001120328.1 or SAG0097_RS114840 | -
AGDC: N-Acetylglucosamine-6-Phosphate Deacetylase | N-acetyl-D-glucosamine 6-phosphate(2-) + H2O -> Acetate + D-Glucosamine 6-phosphate | cytosol | 3.5.1.25 | WP_000170468.1 or SAG0097_RS114690 | -
G6PDA: Glucosamine-6-Phosphate Deaminase | D-Glucosamine 6-phosphate + H2O -> D-Fructose 6-phosphate + Ammonium | cytosol | 3.5.99.6 | SAG0097_RS116660 or WP_001263959.1 | -
GF6PTA: Glutamine-Fructose-6-Phosphate Transaminase | D-Fructose 6-phosphate + L-glutamine -> D-Glucosamine 6-phosphate + L-glutamate | cytosol | 2.6.1.16 | 1154826.3.176.peg | -
CMPSAS: CMP Sialic Acid Synthase | N-acetylneuraminate + CTP -> CMP-N-acetyl-beta-neuraminate(2-) + Diphosphate | cytosol | 2.7.7.43 | SAG0097_RS117335 | -
UAG4E: UDP-N-Acetylglucosamine 4-Epimerase | UDP-N-acetyl-alpha-D-glucosamine(2-) <-> UDP-N-acetyl-D-galactosamine(2-) | cytosol | 5.1.3.7 | WP_000279630.1 or SAG0097_RS111810 | -
UAGCVT_r: UDP-N-acetylglucosamine 1-carboxyvinyltransferase (EC 2.5.1.7) | Phosphoenolpyruvate + UDP-N-acetyl-alpha-D-glucosamine(2-) <-> phosphate + UDP-N-acetyl-3-O-(1-carboxyvinyl)-D-glucosamine | cytosol | 2.5.1.7 | SAG0097_RS115940 or SAG0097_RS116055 or WP_001226237.1 or WP_000357880.1 | -
G4E: UDPglucosamine 4-epimerase | UDP-glucosamine <-> UDP-galactosamine | cytosol | - | SAG0097_RS111810 or WP_000279630.1 | -